One subsystem of I49 (AGStecher/OMM12-Resource), a genome-scale metabolic model of Limosilactobacillus reuteri: 5 reactions and 1 gene.

1. Phenylethylalcohol:NAD+ oxidoreductase, EC 1.1.1.1
   NAD + 2-phenylethanol <-> H+ + NADH + alpha-Tolualdehyde  (cytosol)
   Genes: QQR15284_1

2. 4-Hydroxyphenylethanol:NAD+ oxidoreductase, EC 1.1.1.1
   NAD + Tyrosol <-> H+ + NADH + 4-Hydroxyphenylacetaldehyde  (cytosol)
   Genes: QQR15284_1

3. p-Methylbenzaldehyde:NADP+ oxidoreductase, EC 1.2.1.28
   H2O + NADP + p-Tolualdehyde <-> 2 H+ + NADPH + Toluate  (cytosol)

4. rxn03934, EC 1.2.1.28
   H2O + NADP + o-Tolualdehyde <-> 2 H+ + NADPH + o-Toluate  (cytosol)

5. rxn03935, EC 1.2.1.28
   H2O + NADP + m-Tolualdehyde <-> 2 H+ + NADPH + m-toluate  (cytosol)

Subsystem: 2,5-xylenol and 3,5-xylenol degradation